Mismatch repair - Porphyrobacter sp. YT40
KEGG pathway pot03430
Organism: Porphyrobacter sp. YT40 (Prokaryotes > Bacteria > Alphaproteobacteria > Porphyrobacter)
Projected from a reference pathway through KEGG orthologs, so not all of it need apply to this organism.
Class: Genetic Information Processing > Replication and repair

[Genes]
mutS (E2E27_02465): DNA mismatch repair protein MutS [K03555]
mutL (E2E27_11725): DNA mismatch repair endonuclease MutL [K03572]
E2E27_09930: AAA family ATPase [K03657; EC 5.6.2.4]
E2E27_02545: exodeoxyribonuclease VII large subunit [K03601; EC 3.1.11.6]
E2E27_12445: exodeoxyribonuclease VII small subunit [K03602; EC 3.1.11.6]
recJ (E2E27_12565): single-stranded-DNA-specific exonuclease RecJ [K07462; EC 3.1.-.-]
E2E27_05815: single-stranded DNA-binding protein [K03111]
E2E27_12140: single-stranded DNA-binding protein [K03111]
ssb (E2E27_17545): single-stranded DNA-binding protein [K03111]
E2E27_17725: single-stranded DNA-binding protein [K03111]
dnaE (E2E27_10600): DNA polymerase III subunit alpha [K02337; EC 2.7.7.7]
E2E27_10265: DNA polymerase III subunit beta [K02338; EC 2.7.7.7]
E2E27_13875: DNA polymerase III subunit gamma/tau [K02343; EC 2.7.7.7]
E2E27_03985: DNA polymerase III subunit delta [K02340; EC 2.7.7.7]
E2E27_11265: DNA polymerase III subunit delta' [K02341; EC 2.7.7.7]
dnaQ (E2E27_03165): DNA polymerase III subunit epsilon [K02342; EC 2.7.7.7]
E2E27_12740: DNA polymerase III subunit epsilon [K02342; EC 2.7.7.7]
E2E27_08695: DNA polymerase III subunit chi [K02339; EC 2.7.7.7]
ligA (E2E27_10410): NAD-dependent DNA ligase LigA [K01972; EC 6.5.1.2]
